Riboflavin metabolism in an organism or community that the file does not name
Subsystem of SRR9206082.asm1 (Gibbons-Lab/2021_microbiome_course_data), a genome-scale metabolic model of an organism or community that the file does not name. It holds 3 reactions and 4 genes.
The model file names no subsystems; reactions are grouped by the subsystem or pathway that their identifiers have in BiGG, VMH, KEGG or MetaCyc, so a group may be only a fragment of its pathway.

1. Acid phosphatase (FMN) (ACP1_FMN), EC 3.1.3.102, 3.1.3.2
   FMN C17H19N4O9P + H2O → Phosphate + Riboflavin C17H20N4O6  (cytosol)
   Genes: k141_1211_59 or k141_156_80

2. GTP cyclohydrolase II (GTPCII)
   GTP + 3 H2O → 2 5 Diamino 6 hydroxy 4 5 phosphoribosylamino pyrimidine + Formate + 2 H+ + Diphosphate  (cytosol)
   Genes: k141_637_10

3. Diaminohydroxyphosphoribosylaminopyrimidine deaminase (DHPPDA)
   2 5 Diamino 6 hydroxy 4 5 phosphoribosylamino pyrimidine + H2O + H+ → 5-Amino-6-(5'-phosphoribosylamino)uracil + Ammonium  (cytosol)
   Genes: k141_747_22

Genes: k141_1211_59, k141_156_80, k141_747_22, k141_637_10